Exchange and demand reactions in Gardnerella vaginalis 75712
Subsystem of 698951.3 (emmamglass/bacterialvaginosis_interactions), a genome-scale metabolic model of Gardnerella vaginalis 75712. It holds 73 reactions.

Boundary reactions, extracellular, both ways: Tetradecenoyl-CoA; 3MOP; 3-Methyl-2-oxobutanoate; FADH2; Sulfate; Selenite; L-alanine-D-glutamate-meso-2,6-diaminoheptanedioate-D-alanine; hexadecanoyl-acp; TPP; fructoselysine; L-Prolinylglycine; Cl-; Farnesyldiphosphate; Supraene; dAMP; Malonyl-CoA; Celloheptaose; Mg; L-ala-L-leu; L-met-L-ala; Mn2+; Dethiobiotin; Acetyl-ACP; L-ala-L-gln; Catechol; fe3; Citrate; L-Malate; Co3+; Oxaloacetate; Ca2+; Ala-Ala; K+; 5-Methyltetrahydrofolate; Selenocysteine; L-ala-L-his; Na+; UDP-N-acetylglucosamine; tetracosanoate; Glycerophosphoglycerol; Sphinganine 1-phosphate; Farnesylfarnesylgeraniol; Tetrathionate; Quinolinate; H2O; H+; Sulfite; methymenaquinol 7; L-Alanine; L-Arginine; L-Asparagine; L-Aspartate; L-Cysteine; L-Glutamine; L-Glutamate; Glycine; L-Histidine; L-Isoleucine; L-Leucine; L-Lysine; L-Methionine; L-Phenylalanine; L-Proline; L-Serine; L-Threonine; L-Tryptophan; L-Tyrosine; L-Valine; D-Glucose; Co2+; Fe2+; Ubiquinone-8.

Boundary reactions, cytosol, leaves the system: Biomass.